One subsystem of EMBL GEMs Oxalobacter formigenes HC 1, a genome-scale metabolic model of Oxalobacter formigenes HC 1: 40 reactions and 25 genes.
The model file names no subsystems; reactions are grouped by the subsystem or pathway that their identifiers have in BiGG, VMH, KEGG or MetaCyc, so a group may be only a fragment of its pathway.

- D-Arabinose 5-phosphate + H2O + Phosphoenolpyruvate → 3-Deoxy-D-manno-octulosonate 8-phosphate + Phosphate in the cytosol. 3-deoxy -D-manno-octulosonic -acid 8-phosphate synthase (EC 2.5.1.55), encoded by kdsA [WP_005880680_1].
- H2O + 3-Deoxy-D-manno-octulosonate 8-phosphate → 3-Deoxy-D-manno-2-octulosonate + Phosphate in the cytosol. 3-deoxy-manno-octulosonate-8-phosphatase (EC 3.1.3.45), encoded by BRW83_RS03590 [WP_005881469_1].
- CTP + 3-Deoxy-D-manno-2-octulosonate → CMP-3-deoxy-D-manno-octulosonate + Diphosphate in the cytosol. 3-deoxy-manno-octulosonate cytidylyltransferase (EC 2.7.7.38), encoded by kdsB [WP_036603378_1].
- CMP-3-deoxy-D-manno-octulosonate + 2,3,2'3'-Tetrakis(beta-hydroxymyristoyl)-D-glucosaminyl-1,6-beta-D-glucosamine 1,4'-bisphosphate → CMP + H+ + KDO-lipid IV(A) in the cytosol. 3-deoxy-D-manno-octulosonic acid transferase (EC 2.4.99.12), encoded by waaA [WP_005881970_1].
- CMP-3-deoxy-D-manno-octulosonate + KDO-lipid IV(A) → CMP + H+ + KDO(2)-lipid IV(A) in the cytosol. 3-deoxy-D-manno-octulosonic acid transferase (EC 2.4.99.13), encoded by waaA [WP_005881970_1].
- Dodecanoyl-ACP (n-C12:0ACP) + KDO(2)-lipid IV(A) → Acyl carrier protein + KDO(2)-lipid IV(A) with laurate in the cytosol. Endotoxin Synthesis (lauroyl transferase) (EC 2.3.1.241), encoded by BRW83_RS11245 [WP_005879281_1].
- (R)-3-Hydroxytetradecanoyl-[acyl-carrier protein] + UDP-N-acetyl-D-glucosamine ⇌ Acyl carrier protein + UDP-3-O-(3-hydroxytetradecanoyl)-N-acetylglucosamine in the cytosol. UDP-N-acetylglucosamine acyltransferase (EC 2.3.1.129), encoded by lpxA [WP_005879596_1] or (acpP [WP_005879472_1] and lpxA [WP_005879596_1]).
- H2O + UDP-3-O-(3-hydroxytetradecanoyl)-N-acetylglucosamine → Acetate + UDP-3-O-(3-hydroxytetradecanoyl)-D-glucosamine in the cytosol. UDP-3-O-acetylglucosamine deacetylase (EC 3.5.1.108), encoded by lpxC [WP_005881933_1].
- (R)-3-Hydroxytetradecanoyl-[acyl-carrier protein] + UDP-3-O-(3-hydroxytetradecanoyl)-D-glucosamine → Acyl carrier protein + H+ + UDP-2,3-bis(3-hydroxytetradecanoyl)glucosamine in the cytosol. UDP-3-O-(3-hydroxymyristoyl)glucosamine acyltransferase (EC 2.3.1.191), encoded by lpxD [WP_005879593_1].
- 2,3-Bis(3-hydroxytetradecanoyl)-beta-D-glucosaminyl 1-phosphate + UDP-2,3-bis(3-hydroxytetradecanoyl)glucosamine → H+ + Lipid A Disaccharide + UDP in the cytosol. Lipid A disaccaride synthase (EC 2.4.1.182), encoded by lpxB [WP_005879598_1].
- ATP + Lipid A Disaccharide → ADP + H+ + 2,3,2'3'-Tetrakis(beta-hydroxymyristoyl)-D-glucosaminyl-1,6-beta-D-glucosamine 1,4'-bisphosphate in the cytosol. Tetraacyldisaccharide 4'kinase (EC 2.7.1.130), encoded by WP_005882674.1.
- H2O + UDP-2,3-bis(3-hydroxytetradecanoyl)glucosamine → 2 H+ + 2,3-Bis(3-hydroxytetradecanoyl)-beta-D-glucosaminyl 1-phosphate + UMP in the cytosol. UDP-sugar hydrolase (EC 3.6.1.54), encoded by BRW83_RS10950 [WP_005879379_1].
- KDO(2)-lipid IV(A) with laurate + Myristoyl-ACP (n-C14:0ACP) → Acyl carrier protein + KDO(2)-lipid (A) in the cytosol. Endotoxin Synthesis (myristoyl transferase) (EC 2.3.1.243), no gene assigned.
- ADP-L-glycero-D-manno-heptose + KDO(2)-lipid (A) → ADP + H+ + Heptosyl-kdo2-lipidA in the cytosol. Heptosyltransferase I (LPS core synthesis) (EC 2.4), encoded by WP_005882426.1.
- ADP-L-glycero-D-manno-heptose + Heptosyl-kdo2-lipidA → ADP + H+ + Heptosyl-heptosyl-kdo2-lipidA in the cytosol. Heptosyltransferase II (LPS core synthesis) (EC 2), encoded by waaF [WP_005879526_1].
- ATP + Heptosyl-heptosyl-kdo2-lipidA → ADP + H+ + Phospho-heptosyl-heptosyl-kdo2-lipidA in the cytosol. LPS heptose kinase I (LPS core synthesis), no gene assigned.
- ADP-L-glycero-D-manno-heptose + Phospho-heptosyl-heptosyl-kdo2-lipidA → ADP + H+ + Heptosyl-phospho-heptosyl-heptosyl-kdo2-lipidA in the cytosol. Heptosyltransferase III (LPS core synthesis), encoded by BRW83_RS06565 [WP_005880586_1].
- ATP + Heptosyl-phospho-heptosyl-heptosyl-kdo2-lipidA → ADP + H+ + Phospho-heptosyl-phospho-heptosyl-heptosyl-kdo2-lipidA in the cytosol. LPS heptose kinase II (LPS core synthesis), no gene assigned.
- CMP-3-deoxy-D-manno-octulosonate + Phospho-heptosyl-phospho-heptosyl-heptosyl-kdo2-lipidA → CMP + H+ + Kdo-phospho-heptosyl-phospho-heptosyl-heptosyl-kdo2-lipidA in the cytosol. 3-deoxy-D-manno-octulosonic acid transferase III (LPS core biosynthesis), no gene assigned.
- DTDP-L-rhamnose + Kdo-phospho-heptosyl-phospho-heptosyl-heptosyl-kdo2-lipidA → DTDP + H+ + Inner core oligosaccharide lipid A (E coli) in the cytosol. Rhamnosyltransferase I (LPS core biosynthesis), encoded by BRW83_RS10405 [WP_005879530_1].
- Inner core oligosaccharide lipid A (E coli) + UDPglucose → Glucosyl-inner core oligosaccharide lipid A + H+ + UDP in the cytosol. Glucosyltransferase I (LPS core synthesis), encoded by BRW83_RS10415 [WP_081442175_1].
- Glucosyl-inner core oligosaccharide lipid A + UDPglucose → Galactosyl-glucosyl-inner core oligosaccharide lipid A + H+ + UDP in the cytosol. Galactosyltransferase I (LPS core synthesis), no gene assigned.
- Galactosyl-glucosyl-inner core oligosaccharide lipid A + UDPglucose → Glucosyl-galactosyl-glucosyl-inner core oligosaccharide lipid A + H+ + UDP in the cytosol. Glucosyltransferase II (LPS core synthesis), encoded by BRW83_RS10400 [WP_005879531_1].
- Glucosyl-galactosyl-glucosyl-inner core oligosaccharide lipid A + UDPglucose → Glucosyl-glucosyl-galactosyl-glucosyl-inner core oligosaccharide lipid A + H+ + UDP in the cytosol. Glucosyltransferase III (LPS core synthesis), encoded by BRW83_RS10400 [WP_005879531_1].
- ADP-L-glycero-D-manno-heptose + Glucosyl-glucosyl-galactosyl-glucosyl-inner core oligosaccharide lipid A → ADP + Core oligosaccharide lipid A + H+ in the cytosol. Heptosyltransferase IV (LPS core synthesis) (EC 2.4.1.56), no gene assigned.
- ATP [cytosol] + Core oligosaccharide lipid A [cytosol] + H2O [cytosol] → ADP [cytosol] + H+ [cytosol] + Phosphate [cytosol] + Core oligosaccharide lipid A [periplasm]. Core oligosaccharide lipid A transport via ABC system (periplasm), encoded by WP_005879525.1.
- Core oligosaccharide lipid A [periplasm] → Core oligosaccharide lipid A [extracellular space]. Core oligosaccharide lipid A transport via vector (periplasm to extracellular), no gene assigned.
- ATP [cytosol] + H2O [cytosol] + KDO(2)-lipid (A) [cytosol] → ADP [cytosol] + H+ [cytosol] + Phosphate [cytosol] + KDO(2)-lipid (A) [periplasm]. Lipid A transport via ABC system (periplasm), encoded by WP_005879525.1 or WP_005880099.1.
- KDO(2)-lipid (A) + Phosphatidylethanolamine (dihexadec-9enoyl, n-C16:1) → 1,2-Diacyl-sn-glycerol (dihexadec-9-enoyl, n-C16:1) + Phosphoethanolamine KDO(2)-lipid (A) in the periplasm. Phosphoethanolamine transferase (c-C16:1), encoded by BRW83_RS09545 [WP_005879739_1].
- Phosphoethanolamine KDO(2)-lipid (A) [periplasm] → Phosphoethanolamine KDO(2)-lipid (A) [extracellular space]. Phosphoethanolamine lipid A transport via vector (periplasm to extracellular), no gene assigned.
- KDO(2)-lipid (A) + Phosphatidylethanolamine (dioctadec-11-enoyl, n-C18:1) → 1,2-Diacyl-sn-glycerol (dioctadec-11-enoyl, n-C18:1) + Phosphoethanolamine KDO(2)-lipid (A) in the periplasm. Phosphoethanolamine transferase (c-C16:1), encoded by BRW83_RS09545 [WP_005879739_1].
- Cis-hexadec-9-enoyl-[acyl-carrier protein] (n-C16:1) + KDO(2)-lipid IV(A) → Acyl carrier protein + KDO(2)-lipid IV(A) with palmitoleoyl in the cytosol. Endotoxin Synthesis (palmitoleoyl ACP), encoded by BRW83_RS11245 [WP_005879281_1].
- KDO(2)-lipid IV(A) with palmitoleoyl + Myristoyl-ACP (n-C14:0ACP) → Acyl carrier protein + Cold adapted KDO(2)-lipid (A) in the cytosol. Endotoxin Synthesis (myristoyl transferase), no gene assigned.
- ATP [cytosol] + H2O [cytosol] + Cold adapted KDO(2)-lipid (A) [cytosol] → ADP [cytosol] + H+ [cytosol] + Phosphate [cytosol] + Cold adapted KDO(2)-lipid (A) [periplasm]. Lipid (cold) A transport via ABC system (periplasm), encoded by WP_005879525.1.
- Cold adapted KDO(2)-lipid (A) [periplasm] → Cold adapted KDO(2)-lipid (A) [extracellular space]. Cold lipid A transport via vector (periplasm to extracellular), no gene assigned.
- Sedoheptulose 7-phosphate → D-Glycero-D-manno-heptose 7-phosphate in the cytosol. Sedoheptulose 7-phosphate isomerase (EC 5.3.1.28), encoded by BRW83_RS00860 [WP_005882423_1].
- ATP + D-Glycero-D-manno-heptose 7-phosphate → ADP + D-Glycero-D-manno-heptose 1,7-bisphosphate + H+ in the cytosol. D-glycero-D-manno-heptose 7-phosphate kinase, encoded by BRW83_RS03625 [WP_005881453_1] or WP_005881916.1.
- D-Glycero-D-manno-heptose 1,7-bisphosphate + H2O → D-Glycero-D-manno-heptose 1-phosphate + Phosphate in the cytosol. D-glycero-D-manno-heptose 1,7-bisphosphate phosphatase, no gene assigned.
- ATP + D-Glycero-D-manno-heptose 1-phosphate + H+ → ADP-D-glycero-D-manno-heptose + Diphosphate in the cytosol. D-glycero-D-manno-hepose 1-phosphate adenyltransferase (EC 2.7.7.70), encoded by BRW83_RS03625 [WP_005881453_1] or WP_005881916.1.
- ADP-D-glycero-D-manno-heptose → ADP-L-glycero-D-manno-heptose in the cytosol. ADP-D-glycero-D-manno-heptose epimerase (EC 5.1.3.20), encoded by rfaD [WP_005880103_1].

Genes: rfaD, WP_005879525.1, BRW83_RS11245, BRW83_RS10415, BRW83_RS10400, BRW83_RS03625, WP_005881916.1, WP_005882426.1, waaF, BRW83_RS06565, kdsB, BRW83_RS03590, kdsA, WP_005880099.1, lpxB, waaA, BRW83_RS09545, BRW83_RS10405, BRW83_RS00860, WP_005882674.1, lpxD, lpxA, acpP, lpxC, BRW83_RS10950

Subsystem: Lipopolysaccharide Biosynthesis / Recycling